Liao2011 - Genome-scale metabolic reconstruction of Klebsiella pneumoniae (iYL1228) (BioModels BIOMD0000001094): Transport reactions (part 1 of 6)
Organism: Klebsiella pneumoniae
657 reactions and 358 genes.

1. 1,2 diacylglycerol transport via flipping (periplasm to cytoplasm, n-C12:0) (12DGR120tipp)
   1,2-Diacyl-sn-glycerol (didodecanoyl, n-C12:0) [periplasm] → 1,2-Diacyl-sn-glycerol (didodecanoyl, n-C12:0) [cytoplasm]

2. 1,2 diacylglycerol transport via flipping (periplasm to cytoplasm, n-C14:0) (12DGR140tipp)
   1,2-Diacyl-sn-glycerol (ditetradecanoyl, n-C14:0) [periplasm] → 1,2-Diacyl-sn-glycerol (ditetradecanoyl, n-C14:0) [cytoplasm]

3. 1,2 diacylglycerol transport via flipping (periplasm to cytoplasm, n-C14:1) (12DGR141tipp)
   1,2-Diacyl-sn-glycerol (ditetradec-7-enoyl, n-C14:1) [periplasm] → 1,2-Diacyl-sn-glycerol (ditetradec-7-enoyl, n-C14:1) [cytoplasm]

4. 1,2 diacylglycerol transport via flipping (periplasm to cytoplasm, n-C16:0) (12DGR160tipp)
   1,2-Diacyl-sn-glycerol (dihexadecanoyl, n-C16:0) [periplasm] → 1,2-Diacyl-sn-glycerol (dihexadecanoyl, n-C16:0) [cytoplasm]

5. 1,2 diacylglycerol transport via flipping (periplasm to cytoplasm, n-C16:1) (12DGR161tipp)
   1,2-Diacyl-sn-glycerol (dihexadec-9-enoyl, n-C16:1) [periplasm] → 1,2-Diacyl-sn-glycerol (dihexadec-9-enoyl, n-C16:1) [cytoplasm]

6. 1,2 diacylglycerol transport via flipping (periplasm to cytoplasm, n-C18:0) (12DGR180tipp)
   1,2-Diacyl-sn-glycerol (dioctadecanoyl, n-C18:0) [periplasm] → 1,2-Diacyl-sn-glycerol (dioctadecanoyl, n-C18:0) [cytoplasm]

7. 1,2 diacylglycerol transport via flipping (periplasm to cytoplasm, n-C18:1) (12DGR181tipp)
   1,2-Diacyl-sn-glycerol (dioctadec-11-enoyl, n-C18:1) [periplasm] → 1,2-Diacyl-sn-glycerol (dioctadec-11-enoyl, n-C18:1) [cytoplasm]

8. S-Propane-1,2-diol facilitated transport (12PPDt)
   (S)-Propane-1,2-diol [extracellular] ⇌ (S)-Propane-1,2-diol [cytoplasm]
   Genes: KPN_03202

9. 1,3-propanediol transporter via diffusion (extracellular to periplasm) (13PPDtex)
   1,3-Propanediol [extracellular] ⇌ 1,3-Propanediol [periplasm]

10. 1,3-propanediol transporter (facilitated diffusion, periplasm) (13PPDtpp)
   1,3-Propanediol [periplasm] ⇌ 1,3-Propanediol [cytoplasm]

11. 1,4-alpha-D-glucan transport via diffusion (extracellular to periplasm) irreversible (14GLUCANtexi), EC 2.4.1.161
   1,4-alpha-D-glucan [extracellular] → 1,4-alpha-D-glucan [periplasm]
   Genes: KPN_04425

12. 1,4-alpha-D-glucan transport via ABC system (periplasm) (14GLUCANabcpp)
   1,4-alpha-D-glucan [periplasm] + ATP [cytoplasm] + H2O [cytoplasm] → 1,4-alpha-D-glucan [cytoplasm] + ADP [cytoplasm] + H+ [cytoplasm] + Phosphate [cytoplasm]
   Genes: KPN_04423 and KPN_04421 and KPN_04424 and KPN_04422

13. 23cAMP transport via diffusion (extracellular to periplasm) (23CAMPtex)
   2',3'-Cyclic AMP [extracellular] ⇌ 2',3'-Cyclic AMP [periplasm]
   Genes: KPN_00282 or KPN_02636 or KPN_02430 or KPN_00956 or KPN_01445

14. 23cCMP transport via diffusion (extracellular to periplasm) (23CCMPtex)
   2',3'-Cyclic CMP [extracellular] ⇌ 2',3'-Cyclic CMP [periplasm]
   Genes: KPN_00282 or KPN_02636 or KPN_02430 or KPN_00956 or KPN_01445

15. 23cGMP transport via diffusion (extracellular to periplasm) (23CGMPtex)
   2',3'-Cyclic GMP [extracellular] ⇌ 2',3'-Cyclic GMP [periplasm]
   Genes: KPN_00282 or KPN_02636 or KPN_02430 or KPN_00956 or KPN_01445

16. 23cUMP transport via diffusion (extracellular to periplasm) (23CUMPtex)
   2',3'-Cyclic UMP [extracellular] ⇌ 2',3'-Cyclic UMP [periplasm]
   Genes: KPN_00282 or KPN_02636 or KPN_02430 or KPN_00956 or KPN_01445

17. 2,3-diaminopropionate transport via diffusion (23DAPPAtex)
   2,3-diaminopropionate [extracellular] ⇌ 2,3-diaminopropionate [periplasm]
   Genes: KPN_00282 or KPN_02636 or KPN_02430 or KPN_00956 or KPN_01445

18. 2,3-diaminopropionate transport in via proton symport (23DAPPAt2pp)
   2,3-diaminopropionate [periplasm] + H+ [periplasm] → 2,3-diaminopropionate [cytoplasm] + H+ [cytoplasm]

19. meso-2,6-Diaminoheptanedioate transport via diffusion (extracellular to periplasm) (26DAHtex)
   meso-2,6-Diaminoheptanedioate [extracellular] ⇌ meso-2,6-Diaminoheptanedioate [periplasm]
   Genes: KPN_00282 or KPN_02636 or KPN_02430 or KPN_00956 or KPN_01445

20. 2-Acyl-sn-glycero-3-phosphatidate (n-C12:0) transporter via facilitated diffusion (periplasm) (2AGPA120tipp)
   2-dodecanoyl-sn-glycerol 3-phosphate [periplasm] → 2-dodecanoyl-sn-glycerol 3-phosphate [cytoplasm]
   Genes: KPN_03244

21. 2-Acyl-sn-glycero-3-phosphatidate (n-C14:0) transporter via facilitated diffusion (periplasm) (2AGPA140tipp)
   2-tetradecanoyl-sn-glycerol 3-phosphate [periplasm] → 2-tetradecanoyl-sn-glycerol 3-phosphate [cytoplasm]
   Genes: KPN_03244

22. 2-Acyl-sn-glycero-3-phosphatidate (n-C14:1) transporter via facilitated diffusion (periplasm) (2AGPA141tipp)
   2-tetradec-7-enoyl-sn-glycerol 3-phosphate [periplasm] → 2-tetradec-7-enoyl-sn-glycerol 3-phosphate [cytoplasm]
   Genes: KPN_03244

23. 2-Acyl-sn-glycero-3-phosphatidate (n-C16:0) transporter via facilitated diffusion (periplasm) (2AGPA160tipp)
   2-hexadecanoyl-sn-glycerol 3-phosphate [periplasm] → 2-hexadecanoyl-sn-glycerol 3-phosphate [cytoplasm]
   Genes: KPN_03244

24. 2-Acyl-sn-glycero-3-phosphatidate (n-C16:1) transporter via facilitated diffusion (periplasm) (2AGPA161tipp)
   2-hexadec-9-enoyl-sn-glycerol 3-phosphate [periplasm] → 2-hexadec-9-enoyl-sn-glycerol 3-phosphate [cytoplasm]
   Genes: KPN_03244

25. 2-Acyl-sn-glycero-3-phosphatidate (n-C18:0) transporter via facilitated diffusion (periplasm) (2AGPA180tipp)
   2-octadecanoyl-sn-glycerol 3-phosphate [periplasm] → 2-octadecanoyl-sn-glycerol 3-phosphate [cytoplasm]
   Genes: KPN_03244

26. 2-Acyl-sn-glycero-3-phosphatidate (n-C18:1) transporter via facilitated diffusion (periplasm) (2AGPA181tipp)
   2-octadec-11-enoyl-sn-glycerol 3-phosphate [periplasm] → 2-octadec-11-enoyl-sn-glycerol 3-phosphate [cytoplasm]
   Genes: KPN_03244

27. 2-Acyl-sn-glycero-3-phosphoethanolamine (n-C12:0) transporter via facilitated diffusion (periplasm) (2AGPE120tipp)
   2-Acyl-sn-glycero-3-phosphoethanolamine (n-C12:0) [periplasm] → 2-Acyl-sn-glycero-3-phosphoethanolamine (n-C12:0) [cytoplasm]
   Genes: KPN_03244

28. 2-Acyl-sn-glycero-3-phosphoethanolamine (n-C14:0) transporter via facilitated diffusion (periplasm) (2AGPE140tipp)
   2-Acyl-sn-glycero-3-phosphoethanolamine (n-C14:0) [periplasm] → 2-Acyl-sn-glycero-3-phosphoethanolamine (n-C14:0) [cytoplasm]
   Genes: KPN_03244

29. 2-Acyl-sn-glycero-3-phosphoethanolamine (n-C14:1) transporter via facilitated diffusion (periplasm) (2AGPE141tipp)
   2-Acyl-sn-glycero-3-phosphoethanolamine (n-C14:1) [periplasm] → 2-Acyl-sn-glycero-3-phosphoethanolamine (n-C14:1) [cytoplasm]
   Genes: KPN_03244

30. 2-Acyl-sn-glycero-3-phosphoethanolamine (n-C16:0) transporter via facilitated diffusion (periplasm) (2AGPE160tipp)
   2-Acyl-sn-glycero-3-phosphoethanolamine (n-C16:0) [periplasm] → 2-Acyl-sn-glycero-3-phosphoethanolamine (n-C16:0) [cytoplasm]
   Genes: KPN_03244

31. 2-Acyl-sn-glycero-3-phosphoethanolamine (n-C16:1) transporter via facilitated diffusion (periplasm) (2AGPE161tipp)
   2-Acyl-sn-glycero-3-phosphoethanolamine (n-C16:1) [periplasm] → 2-Acyl-sn-glycero-3-phosphoethanolamine (n-C16:1) [cytoplasm]
   Genes: KPN_03244

32. 2-Acyl-sn-glycero-3-phosphoethanolamine (n-C18:0) transporter via facilitated diffusion (periplasm) (2AGPE180tipp)
   2-Acyl-sn-glycero-3-phosphoethanolamine (n-C18:0) [periplasm] → 2-Acyl-sn-glycero-3-phosphoethanolamine (n-C18:0) [cytoplasm]
   Genes: KPN_03244

33. 2-Acyl-sn-glycero-3-phosphoethanolamine (n-C18:1) transporter via facilitated diffusion (periplasm) (2AGPE181tipp)
   2-Acyl-sn-glycero-3-phosphoethanolamine (n-C18:1) [periplasm] → 2-Acyl-sn-glycero-3-phosphoethanolamine (n-C18:1) [cytoplasm]
   Genes: KPN_03244

34. 2-Acyl-sn-glycero-3-phosphoglycerol (n-C12:0) transporter via facilitated diffusion (periplasm) (2AGPG120tipp)
   2-Acyl-sn-glycero-3-phosphoglycerol (n-C12:0) [periplasm] → 2-Acyl-sn-glycero-3-phosphoglycerol (n-C12:0) [cytoplasm]
   Genes: KPN_03244

35. 2-Acyl-sn-glycero-3-phosphoglycerol (n-C14:0) transporter via facilitated diffusion (periplasm) (2AGPG140tipp)
   2-Acyl-sn-glycero-3-phosphoglycerol (n-C14:0) [periplasm] → 2-Acyl-sn-glycero-3-phosphoglycerol (n-C14:0) [cytoplasm]
   Genes: KPN_03244

36. 2-Acyl-sn-glycero-3-phosphoglycerol (n-C14:1) transporter via facilitated diffusion (periplasm) (2AGPG141tipp)
   2-Acyl-sn-glycero-3-phosphoglycerol (n-C14:1) [periplasm] → 2-Acyl-sn-glycero-3-phosphoglycerol (n-C14:1) [cytoplasm]
   Genes: KPN_03244

37. 2-Acyl-sn-glycero-3-phosphoglycerol (n-C16:0) transporter via facilitated diffusion (periplasm) (2AGPG160tipp)
   2-Acyl-sn-glycero-3-phosphoglycerol (n-C16:0) [periplasm] → 2-Acyl-sn-glycero-3-phosphoglycerol (n-C16:0) [cytoplasm]
   Genes: KPN_03244

38. 2-Acyl-sn-glycero-3-phosphoglycerol (n-C16:1) transporter via facilitated diffusion (periplasm) (2AGPG161tipp)
   2-Acyl-sn-glycero-3-phosphoglycerol (n-C16:1) [periplasm] → 2-Acyl-sn-glycero-3-phosphoglycerol (n-C16:1) [cytoplasm]
   Genes: KPN_03244

39. 2-Acyl-sn-glycero-3-phosphoglycerol (n-C18:0) transporter via facilitated diffusion (periplasm) (2AGPG180tipp)
   2-Acyl-sn-glycero-3-phosphoglycerol (n-C18:0) [periplasm] → 2-Acyl-sn-glycero-3-phosphoglycerol (n-C18:0) [cytoplasm]
   Genes: KPN_03244

40. 2-Acyl-sn-glycero-3-phosphoglycerol (n-C18:1) transporter via facilitated diffusion (periplasm) (2AGPG181tipp)
   2-Acyl-sn-glycero-3-phosphoglycerol (n-C18:1) [periplasm] → 2-Acyl-sn-glycero-3-phosphoglycerol (n-C18:1) [cytoplasm]
   Genes: KPN_03244

41. dihydroxyphenylacetaldehyde transport via diffusion (extracellular to periplasm) (34dhpactex)
   3,4-Dihydroxyphenylacetaldehyde [extracellular] ⇌ 3,4-Dihydroxyphenylacetaldehyde [periplasm]
   Genes: KPN_00282 or KPN_02636 or KPN_02430 or KPN_00956 or KPN_01445

42. 3AMP transport via diffusion (extracellular to periplasm) (3AMPtex)
   3'-AMP [extracellular] ⇌ 3'-AMP [periplasm]
   Genes: KPN_00282 or KPN_02636 or KPN_02430 or KPN_00956 or KPN_01445

43. 3CMP transport via diffusion (extracellular to periplasm) (3CMPtex)
   3'-cmp [extracellular] ⇌ 3'-cmp [periplasm]
   Genes: KPN_00282 or KPN_02636 or KPN_02430 or KPN_00956 or KPN_01445

44. 3GMP transport via diffusion (extracellular to periplasm) (3GMPtex)
   3'-GMP [extracellular] ⇌ 3'-GMP [periplasm]
   Genes: KPN_00282 or KPN_02636 or KPN_02430 or KPN_00956 or KPN_01445

45. LalaDgluMdap (tripeptide) transport via diffusion (extracellular to periplasm) (3PEPTtex)
   L-alanine-D-glutamate-meso-2,6-diaminoheptanedioate [extracellular] ⇌ L-alanine-D-glutamate-meso-2,6-diaminoheptanedioate [periplasm]
   Genes: KPN_00282 or KPN_02636 or KPN_02430 or KPN_00956 or KPN_01445

46. tripeptide (LalaDgluMdap) transport via ABC system (periplasm) (3PEPTabcpp)
   L-alanine-D-glutamate-meso-2,6-diaminoheptanedioate [periplasm] + ATP [cytoplasm] + H2O [cytoplasm] → L-alanine-D-glutamate-meso-2,6-diaminoheptanedioate [cytoplasm] + ADP [cytoplasm] + H+ [cytoplasm] + Phosphate [cytoplasm]
   Genes: KPN_02194 and KPN_02193 and KPN_01310 and KPN_02195 and KPN_02196

47. 3UMP transport via diffusion (extracellular to periplasm) (3UMPtex)
   3'-UMP [extracellular] ⇌ 3'-UMP [periplasm]
   Genes: KPN_00282 or KPN_02636 or KPN_02430 or KPN_00956 or KPN_01445

48. 4-hydroxyphenylacetaldehyde transport via diffusion (extracellular to periplasm) (4HOXPACDtex)
   4-Hydroxyphenylacetaldehyde [extracellular] ⇌ 4-Hydroxyphenylacetaldehyde [periplasm]
   Genes: KPN_00282 or KPN_02636 or KPN_02430 or KPN_00956 or KPN_01445

49. LalaDgluMdapDala (pentapeptide) transport via diffusion (extracellular to periplasm) (4PEPTtex)
   L-alanine-D-glutamate-meso-2,6-diaminoheptanedioate-D-alanine [extracellular] ⇌ L-alanine-D-glutamate-meso-2,6-diaminoheptanedioate-D-alanine [periplasm]
   Genes: KPN_00282 or KPN_02636 or KPN_02430 or KPN_00956 or KPN_01445

50. tetrapeptide (LalaDgluMdapDala) transport via ABC system (periplasm) (4PEPTabcpp)
   L-alanine-D-glutamate-meso-2,6-diaminoheptanedioate-D-alanine [periplasm] + ATP [cytoplasm] + H2O [cytoplasm] → L-alanine-D-glutamate-meso-2,6-diaminoheptanedioate-D-alanine [cytoplasm] + ADP [cytoplasm] + H+ [cytoplasm] + Phosphate [cytoplasm]
   Genes: KPN_02194 and KPN_02197 and KPN_02193 and KPN_02195 and KPN_02196

51. 5-Dehydro-D-gluconate transport via diffusion (extracellular to periplasm) (5DGLCNtex)
   5-Dehydro-D-gluconate [extracellular] ⇌ 5-Dehydro-D-gluconate [periplasm]
   Genes: KPN_00282 or KPN_02636 or KPN_02430 or KPN_00956 or KPN_01445

52. 4-aminobutyrate transport in via proton symport (periplasm) (ABUTt2pp)
   4-Aminobutanoate [periplasm] + H+ [periplasm] → 4-Aminobutanoate [cytoplasm] + H+ [cytoplasm]
   Genes: KPN_00254

53. 4-aminobutyrate transport via diffusion (extracellular to periplasm) (ABUTtex)
   4-Aminobutanoate [periplasm] → 4-Aminobutanoate [extracellular]
   Genes: KPN_00282 or KPN_02636 or KPN_02430 or KPN_00956 or KPN_01445

54. acetaldehyde transport via diffusion (extracellular to periplasm) (ACALDtex)
   Acetaldehyde [extracellular] ⇌ Acetaldehyde [periplasm]
   Genes: KPN_00282 or KPN_02636 or KPN_02430 or KPN_00956 or KPN_01445

55. acetaldehyde reversible transport (periplasm) (ACALDtpp)
   Acetaldehyde [periplasm] ⇌ Acetaldehyde [cytoplasm]
   Genes: KPN_SPONT

56. N-acetyl-D-galactosamine 1-phosphate transport via diffusion (extracellular to periplasm) (ACGAL1Ptex)
   N-Acetyl-D-galactosamine 1-phosphate [extracellular] ⇌ N-Acetyl-D-galactosamine 1-phosphate [periplasm]
   Genes: KPN_00282 or KPN_02636 or KPN_02430 or KPN_00956 or KPN_01445

57. N-acetyl-D-galactosamine transport via diffusion (extracellular to periplasm) (ACGALtex)
   N-Acetyl-D-galactosamine [extracellular] ⇌ N-Acetyl-D-galactosamine [periplasm]
   Genes: KPN_00282 or KPN_02636 or KPN_02430 or KPN_00956 or KPN_01445

58. N-acetyl-D-glucosamine 1-phosphate transport via diffusion (extracellular to periplasm) (ACGAM1Ptex)
   N-Acetyl-D-glucosamine 1-phosphate [extracellular] ⇌ N-Acetyl-D-glucosamine 1-phosphate [periplasm]
   Genes: KPN_00282 or KPN_02636 or KPN_02430 or KPN_00956 or KPN_01445

59. N-Acetyl-D-glucosamine transport via diffusion (extracellular to periplasm) (ACGAtex)
   N-Acetyl-D-glucosamine [extracellular] ⇌ N-Acetyl-D-glucosamine [periplasm]
   Genes: KPN_00282 or KPN_02636 or KPN_02430 or KPN_00956 or KPN_01445

60. N-Acetyl-D-glucosamine transport via PEP:Pyr PTS  (periplasm) (ACGAptspp)
   N-Acetyl-D-glucosamine [periplasm] + Phosphoenolpyruvate [cytoplasm] → N-Acetyl-D-glucosamine 6-phosphate [cytoplasm] + Pyruvate [cytoplasm]
   Genes: (KPN_02764 and KPN_01099 and KPN_02763 and KPN_02762) or (KPN_00700 and KPN_02763 and KPN_02762)

61. pyruvate reversible transport via proton symport (periplasm) (PYRt2rpp)
   H+ [periplasm] + Pyruvate [periplasm] ⇌ H+ [cytoplasm] + Pyruvate [cytoplasm]

62. N-acetyl-D-mannosamine transport via PTS  (periplasm) (ACMANAptspp)
   N-Acetyl-D-mannosamine [periplasm] + Phosphoenolpyruvate [cytoplasm] → N-Acetyl-D-mannosamine 6-phosphate [cytoplasm] + Pyruvate [cytoplasm]
   Genes: KPN_02335 and KPN_02763 and KPN_02334 and KPN_02333 and KPN_02762

63. N-acetyl-D-mannosamine transport via diffusion (extracellular to periplasm) (ACMANAtex)
   N-Acetyl-D-mannosamine [periplasm] → N-Acetyl-D-mannosamine [extracellular]
   Genes: KPN_00282 or KPN_02636 or KPN_02430 or KPN_00956 or KPN_01445

64. N-acetylmuramate transport via diffusion (extracellular to periplasm) (ACMUMtex)
   N-Acetylmuramate [extracellular] → N-Acetylmuramate [periplasm]
   Genes: KPN_00282 or KPN_02636 or KPN_02430 or KPN_00956 or KPN_01445

65. N-acetylmuramate transport via PEP:Pyr PTS (periplasm) (ACMUMptspp)
   N-Acetylmuramate [periplasm] + Phosphoenolpyruvate [cytoplasm] → N-acetylmuramate 6-phosphate [cytoplasm] + Pyruvate [cytoplasm]
   Genes: KPN_02764 and KPN_02763 and KPN_04044 and KPN_02762

66. arabinose modified core oligosaccharide lipid A transport via vector (periplasm to extracellular) (ACOLIPAtex)
   4-Amino-4-deoxy-L-arabinose modified core oligosaccharide lipid A [periplasm] → 4-Amino-4-deoxy-L-arabinose modified core oligosaccharide lipid A [extracellular]

67. O-Acetyl-L-serine transport via diffusion (extracellular to periplasm) (ACSERtex)
   O-Acetyl-L-serine [extracellular] ⇌ O-Acetyl-L-serine [periplasm]
   Genes: KPN_00282 or KPN_02636 or KPN_02430 or KPN_00956 or KPN_01445

68. O-Acetyl-L-serine export via facilitated transport (ACSERtpp)
   O-Acetyl-L-serine [cytoplasm] → O-Acetyl-L-serine [periplasm]
   Genes: KPN_01622 or KPN_00233

69. adenine transport via diffusion (extracellular to periplasm) (ADEtex)
   Adenine [extracellular] ⇌ Adenine [periplasm]
   Genes: KPN_00282 or KPN_02636 or KPN_02430 or KPN_00956 or KPN_01445

70. adenine transport via proton symport (reversible) (periplasm) (ADEt2rpp)
   Adenine [periplasm] + H+ [periplasm] ⇌ Adenine [cytoplasm] + H+ [cytoplasm]
   Genes: KPN_04013

71. adenosine transport via diffusion (extracellular to periplasm) (ADNtex)
   Adenosine [extracellular] ⇌ Adenosine [periplasm]
   Genes: KPN_00363

72. adenosine transport in via proton symport (periplasm) (ADNt2pp)
   Adenosine [periplasm] + H+ [periplasm] → Adenosine [cytoplasm] + H+ [cytoplasm]
   Genes: KPN_03396 or KPN_02744

73. Adenosylcobalimin transport via ton system (extermal) (ADOCBLtonex)
   Adenosylcobalamin [extracellular] + H+ [periplasm] → Adenosylcobalamin [periplasm] + H+ [cytoplasm]
   Genes: KPN_04255 and KPN_03426 and KPN_02186 and KPN_03425

74. Adenosylcobalamin transport via ABC system (periplasm) (ADOCBLabcpp)
   Adenosylcobalamin [periplasm] + ATP [cytoplasm] + H2O [cytoplasm] → Adenosylcobalamin [cytoplasm] + ADP [cytoplasm] + H+ [cytoplasm] + Phosphate [cytoplasm]
   Genes: KPN_00173 and KPN_02169 and KPN_02166

75. GlcNAc-anhMurNAc tripeptide transport in via proton symport (periplasm) (AGM3Pt2pp)
   N-Acetyl-D-glucosamine(anhydrous)N-Acetylmuramyl-tripeptide [periplasm] + H+ [periplasm] → N-Acetyl-D-glucosamine(anhydrous)N-Acetylmuramyl-tripeptide [cytoplasm] + H+ [cytoplasm]
   Genes: KPN_00395

76. GlcNAc-anhMurNAc tetrapeptide transport in via proton symport (periplasm) (AGM4Pt2pp)
   N-Acetyl-D-glucosamine(anhydrous)N-Acetylmuramyl-tetrapeptide [periplasm] + H+ [periplasm] → N-Acetyl-D-glucosamine(anhydrous)N-Acetylmuramyl-tetrapeptide [cytoplasm] + H+ [cytoplasm]
   Genes: KPN_00395

77. agmatine transport via diffusion (extracellular to periplasm) (AGMtex)
   Agmatine [extracellular] ⇌ Agmatine [periplasm]
   Genes: KPN_00282 or KPN_02636 or KPN_02430 or KPN_00956 or KPN_01445

78. agmatine/putrescine antiporter (periplasm) (AGMPTRCtpp)
   Agmatine [periplasm] + Putrescine [cytoplasm] ⇌ Agmatine [cytoplasm] + Putrescine [periplasm]
   Genes: KPN_00537

79. putrescine transport via ABC system (periplasm) (PTRCabcpp), EC 3.6.3.31
   ATP [cytoplasm] + H2O [cytoplasm] + Putrescine [periplasm] → ADP [cytoplasm] + H+ [cytoplasm] + Phosphate [cytoplasm] + Putrescine [cytoplasm]
   Genes: (KPN_00887 and KPN_00886 and KPN_00888 and KPN_00885) or (KPN_01927 and KPN_01925 and KPN_01928 and KPN_01926) or (KPN_01132 and KPN_01130 and KPN_01131 and KPN_01129)

80. putrescine transport in via proton symport (PTRCt2pp)
   H+ [periplasm] + Putrescine [periplasm] → H+ [cytoplasm] + Putrescine [cytoplasm]
   Genes: KPN_01022

81. putrescine transport via diffusion (extracellular to periplasm) (PTRCtex)
   Putrescine [extracellular] ⇌ Putrescine [periplasm]
   Genes: KPN_00282 or KPN_02636 or KPN_02430 or KPN_00956 or KPN_01445

82. silver transport out via proton antiport (AGt3)
   silver [cytoplasm] + H+ [extracellular] → silver [extracellular] + H+ [cytoplasm]
   Genes: KPN_04738 and KPN_04736 and KPN_04737 and KPN_04739

83. 2-oxoglutarate reversible transport via symport (periplasm) (AKGt2rpp)
   2-Oxoglutarate [periplasm] + H+ [periplasm] ⇌ 2-Oxoglutarate [cytoplasm] + H+ [cytoplasm]
   Genes: KPN_02910

84. alpha-ketoglutarate transport via diffusion (extracellular to periplasm) (AKGtex)
   2-Oxoglutarate [periplasm] → 2-Oxoglutarate [extracellular]
   Genes: KPN_00282 or KPN_02636 or KPN_02430 or KPN_00956 or KPN_01445

85. D-alanyl-D-alanine (DalaDala) transport via diffusion (extracellular to periplasm) (ALAALAtex)
   D-Alanyl-D-alanine [extracellular] ⇌ D-Alanyl-D-alanine [periplasm]
   Genes: KPN_00282 or KPN_02636 or KPN_02430 or KPN_00956 or KPN_01445

86. D-alanyl-D-alanine (DalaDala) transport via ABC system (periplasm) (ALAALAabcpp)
   D-Alanyl-D-alanine [periplasm] + ATP [cytoplasm] + H2O [cytoplasm] → ADP [cytoplasm] + D-Alanyl-D-alanine [cytoplasm] + H+ [cytoplasm] + Phosphate [cytoplasm]
   Genes: KPN_03896 and KPN_03895 and KPN_03899 and KPN_03898 and KPN_03897

87. L-alanine transport via diffusion (extracellular to periplasm) (ALAtex)
   L-Alanine [extracellular] ⇌ L-Alanine [periplasm]
   Genes: KPN_00282 or KPN_02636 or KPN_02430 or KPN_00956 or KPN_01445

88. L-alanine transport via ABC system (periplasm) (ALAabcpp)
   L-Alanine [periplasm] + ATP [cytoplasm] + H2O [cytoplasm] → ADP [cytoplasm] + L-Alanine [cytoplasm] + H+ [cytoplasm] + Phosphate [cytoplasm]
   Genes: KPN_03819 and KPN_03816 and KPN_03817 and KPN_03822 and KPN_03818

89. Biomass
   0.007 ADP-L-glycero-D-manno-heptose [cytoplasm] + 0.621 L-Alanine [cytoplasm] + 0.306 L-Arginine [cytoplasm] + 0.204 L-Asparagine [cytoplasm] + 0.31 L-Aspartate [cytoplasm] + 71.785 ATP [cytoplasm] + 0.0013 cardiolipin (tetrahexadecanoyl, n-C16:0) [periplasm] + 0.0004 cardiolipin (tetrahexadec-9-enoyl, n-C16:1) [periplasm] + 0.0002 cardiolipin (tetraoctadec-11-enoyl, n-C18:1) [periplasm] + 0.117 CTP [cytoplasm] + 0.078 L-Cysteine [cytoplasm] + 0.017 dATP [cytoplasm] + 0.022 dCTP [cytoplasm] + 0.022 dGTP [cytoplasm] + 0.142 dTDP-L-rhamnose [cytoplasm] + 0.017 dTTP [cytoplasm] + 0.011 D-Glucosamine 6-phosphate [cytoplasm] + 0.251 L-Glutamine [cytoplasm] + 0.304 L-Glutamate [cytoplasm] + 0.539 Glycine [cytoplasm] + 0.124 GTP [cytoplasm] + 66.5191 H2O [cytoplasm] + 0.089 L-Histidine [cytoplasm] + 0.199 L-Isoleucine [cytoplasm] + 0.005 3-Deoxy-D-manno-2-octulosonate [cytoplasm] + 0.383 L-Leucine [cytoplasm] + 0.0204 2,3,2'3'-Tetrakis(beta-hydroxymyristoyl)-D-glucosaminyl-1,6-beta-D-glucosamine 1,4'-bisphosphate [cytoplasm] + 0.239 L-Lysine [cytoplasm] + 0.053 D-Mannose 1-phosphate [cytoplasm] + 0.095 L-Methionine [cytoplasm] + 0.011 two disacharide linked murein units, pentapeptide crosslinked tetrapeptide (A2pm->D-ala) (middle of chain) [periplasm] + 0.01148 phosphatidylethanolamine (dihexadecanoyl, n-C16:0) [cytoplasm] + 0.02952 phosphatidylethanolamine (dihexadecanoyl, n-C16:0) [periplasm] + 0.00364 phosphatidylethanolamine (dihexadec-9enoyl, n-C16:1) [cytoplasm] + 0.00936 phosphatidylethanolamine (dihexadec-9enoyl, n-C16:1) [periplasm] + 0.00224 phosphatidylethanolamine (dioctadec-11-enoyl, n-C18:1) [cytoplasm] + 0.00576 phosphatidylethanolamine (dioctadec-11-enoyl, n-C18:1) [periplasm] + 0.001185 Phosphatidylglycerol (dihexadecanoyl, n-C16:0) [cytoplasm] + 0.001015 Phosphatidylglycerol (dihexadecanoyl, n-C16:0) [periplasm] + 0.000377 Phosphatidylglycerol (dihexadec-9-enoyl, n-C16:1) [cytoplasm] + 0.000323 Phosphatidylglycerol (dihexadec-9-enoyl, n-C16:1) [periplasm] + 0.000215 Phosphatidylglycerol (dioctadec-11-enoyl, n-C18:1) [cytoplasm] + 0.000185 Phosphatidylglycerol (dioctadec-11-enoyl, n-C18:1) [periplasm] + 0.211 L-Phenylalanine [cytoplasm] + 0.191 L-Proline [cytoplasm] + 0.444 L-Serine [cytoplasm] + 0.265 L-Threonine [cytoplasm] + 0.066 L-Tryptophan [cytoplasm] + 0.0408 tetradecanoate (n-C14:0) [cytoplasm] + 0.066 L-Tyrosine [cytoplasm] + 0.003 UDPglucose [cytoplasm] + 0.076 UDPgalactose [cytoplasm] + 0.001 UDPgalacturonate [cytoplasm] + 0.107 UTP [cytoplasm] + 0.319 L-Valine [cytoplasm] → 71.7 ADP [cytoplasm] + 71.7 H+ [cytoplasm] + 71.7 Phosphate [cytoplasm] + 0.51169 Diphosphate [cytoplasm]

90. L-alanine transport in via proton symport (periplasm) (ALAt2pp)
   L-Alanine [periplasm] + H+ [periplasm] → L-Alanine [cytoplasm] + H+ [cytoplasm]
   Genes: KPN_04601

91. L-alanine transport in via sodium symport (periplasm) (ALAt4pp)
   L-Alanine [periplasm] + Sodium [periplasm] → L-Alanine [cytoplasm] + Sodium [cytoplasm]
   Genes: KPN_00007

92. Allose transport via diffusion (extracellular to periplasm) (ALLtex)
   D-Allose [extracellular] ⇌ D-Allose [periplasm]
   Genes: KPN_00282 or KPN_02636 or KPN_02430 or KPN_00956 or KPN_01445

93. AMP transport via diffusion (extracellular to periplasm) (AMPtex)
   AMP [extracellular] ⇌ AMP [periplasm]
   Genes: KPN_00282 or KPN_02636 or KPN_02430 or KPN_00956 or KPN_01445

94. GlcNAc-anhMurNAc transport via diffusion (extracellular to periplasm) (ANHGMtex)
   N-Acetyl-D-glucosamine(anhydrous)N-Acetylmuramic acid [extracellular] ⇌ N-Acetyl-D-glucosamine(anhydrous)N-Acetylmuramic acid [periplasm]
   Genes: KPN_00282 or KPN_02636 or KPN_02430 or KPN_00956 or KPN_01445

95. GlcNAc-anhMurNAc transport in via proton symport (periplasm) (AGMt2pp)
   N-Acetyl-D-glucosamine(anhydrous)N-Acetylmuramic acid [periplasm] + H+ [periplasm] → N-Acetyl-D-glucosamine(anhydrous)N-Acetylmuramic acid [cytoplasm] + H+ [cytoplasm]
   Genes: KPN_00395

96. aerobactin transport via ABC system (periplasm) (ARBTNabcpp)
   Aerobactin [periplasm] + ATP [cytoplasm] + H2O [cytoplasm] → ADP [cytoplasm] + Aerobactin [cytoplasm] + H+ [cytoplasm] + Phosphate [cytoplasm]
   Genes: KPN_00166 and KPN_00167 and KPN_00168